SRR9220547.asm1 (Gibbons-Lab/2021_microbiome_course_data): Thiamine metabolism
Organism: an organism or community that the file does not name
3 reactions and 2 genes.
The model file names no subsystems; reactions are grouped by the subsystem or pathway that their identifiers have in BiGG, VMH, KEGG or MetaCyc, so a group may be only a fragment of its pathway.

reaction | equation | compartment | EC | gene rule | PMID
THMP: Thiamin phosphatase | H2O + Thiamin monophosphate → Phosphate + Thiamin | cytosol | 3.1.3.2 | k141_1235_8 | -
TMDPK: Thiamine diphosphokinase | ATP + Thiamin → AMP + H+ + Thiamine diphosphate | cytosol | 2.7.6.2 | k141_473_6 | -
TMN: Thiaminase | H2O + Thiamin → 4-Amino-5-hydroxymethyl-2-methylpyrimidine + 4-Methyl-5-(2-hydroxyethyl)-thiazole + H+ | cytosol | 3.5.99.2 | - | -

Genes: k141_1235_8, k141_473_6